# Cardiolipin synthase (Cardiolipin synthase (CMP-forming), Crls1, UniProt Q5U2V5) (part 3 of 23)

Organism: Rattus norvegicus

## Reactions catalysed
PG(16:0/20:4(5Z,8Z,11Z,14Z)) + CDP-DG(18:2(9Z,12Z)/16:0) => CL(16:0/20:4(5Z,8Z,11Z,14Z)/18:2(9Z,12Z)/16:0) + Cytidine monophosphate
PG(16:0/20:4(5Z,8Z,11Z,14Z)) + CDP-DG(18:2(9Z,12Z)/18:2(9Z,12Z)) => CL(16:0/20:4(5Z,8Z,11Z,14Z)/18:2(9Z,12Z)/18:2(9Z,12Z)) + Cytidine monophosphate
PG(16:0/20:4(5Z,8Z,11Z,14Z)) + CDP-DG(18:2(9Z,12Z)/20:4(5Z,8Z,11Z,14Z)) => CL(16:0/20:4(5Z,8Z,11Z,14Z)/18:2(9Z,12Z)/20:4(5Z,8Z,11Z,14Z)) + Cytidine monophosphate
PG(16:0/20:4(5Z,8Z,11Z,14Z)) + CDP-DG(20:4(5Z,8Z,11Z,14Z)/16:0) => CL(16:0/20:4(5Z,8Z,11Z,14Z)/20:4(5Z,8Z,11Z,14Z)/16:0) + Cytidine monophosphate
PG(16:0/20:4(5Z,8Z,11Z,14Z)) + CDP-DG(20:4(5Z,8Z,11Z,14Z)/16:1(9Z)) => CL(16:0/20:4(5Z,8Z,11Z,14Z)/20:4(5Z,8Z,11Z,14Z)/16:1(9Z)) + Cytidine monophosphate
PG(16:0/20:4(5Z,8Z,11Z,14Z)) + CDP-DG(20:4(5Z,8Z,11Z,14Z)/18:0) => CL(16:0/20:4(5Z,8Z,11Z,14Z)/20:4(5Z,8Z,11Z,14Z)/18:0) + Cytidine monophosphate
PG(16:0/20:4(5Z,8Z,11Z,14Z)) + CDP-DG(20:4(5Z,8Z,11Z,14Z)/18:1(11Z)) => CL(16:0/20:4(5Z,8Z,11Z,14Z)/20:4(5Z,8Z,11Z,14Z)/18:1(11Z)) + Cytidine monophosphate
PG(16:0/20:4(5Z,8Z,11Z,14Z)) + CDP-DG(20:4(5Z,8Z,11Z,14Z)/18:1(9Z)) => CL(16:0/20:4(5Z,8Z,11Z,14Z)/20:4(5Z,8Z,11Z,14Z)/18:1(9Z)) + Cytidine monophosphate
PG(16:0/20:4(5Z,8Z,11Z,14Z)) + CDP-DG(20:4(5Z,8Z,11Z,14Z)/18:2(9Z,12Z)) => CL(16:0/20:4(5Z,8Z,11Z,14Z)/20:4(5Z,8Z,11Z,14Z)/18:2(9Z,12Z)) + Cytidine monophosphate
PG(16:0/20:4(5Z,8Z,11Z,14Z)) + CDP-DG(20:4(5Z,8Z,11Z,14Z)/20:4(5Z,8Z,11Z,14Z)) => CL(16:0/20:4(5Z,8Z,11Z,14Z)/20:4(5Z,8Z,11Z,14Z)/20:4(5Z,8Z,11Z,14Z)) + Cytidine monophosphate
PG(16:0/20:4(5Z,8Z,11Z,14Z)) + CDP-DG(20:4(5Z,8Z,11Z,14Z)/22:5(4Z,7Z,10Z,13Z,16Z)) => CL(16:0/20:4(5Z,8Z,11Z,14Z)/20:4(5Z,8Z,11Z,14Z)/22:5(4Z,7Z,10Z,13Z,16Z)) + Cytidine monophosphate
PG(16:0/20:4(5Z,8Z,11Z,14Z)) + CDP-DG(20:4(5Z,8Z,11Z,14Z)/22:5(7Z,10Z,13Z,16Z,19Z)) => CL(16:0/20:4(5Z,8Z,11Z,14Z)/20:4(5Z,8Z,11Z,14Z)/22:5(7Z,10Z,13Z,16Z,19Z)) + Cytidine monophosphate
PG(16:0/20:4(5Z,8Z,11Z,14Z)) + CDP-DG(20:4(5Z,8Z,11Z,14Z)/22:6(4Z,7Z,10Z,13Z,16Z,19Z)) => CL(16:0/20:4(5Z,8Z,11Z,14Z)/20:4(5Z,8Z,11Z,14Z)/22:6(4Z,7Z,10Z,13Z,16Z,19Z)) + Cytidine monophosphate
PG(16:0/20:4(5Z,8Z,11Z,14Z)) + CDP-DG(22:5(4Z,7Z,10Z,13Z,16Z)/16:0) => CL(16:0/20:4(5Z,8Z,11Z,14Z)/22:5(4Z,7Z,10Z,13Z,16Z)/16:0) + Cytidine monophosphate
PG(16:0/20:4(5Z,8Z,11Z,14Z)) + CDP-DG(22:5(4Z,7Z,10Z,13Z,16Z)/20:4(5Z,8Z,11Z,14Z)) => CL(16:0/20:4(5Z,8Z,11Z,14Z)/22:5(4Z,7Z,10Z,13Z,16Z)/20:4(5Z,8Z,11Z,14Z)) + Cytidine monophosphate
PG(16:0/20:4(5Z,8Z,11Z,14Z)) + CDP-DG(22:5(4Z,7Z,10Z,13Z,16Z)/22:5(4Z,7Z,10Z,13Z,16Z)) => CL(16:0/20:4(5Z,8Z,11Z,14Z)/22:5(4Z,7Z,10Z,13Z,16Z)/22:5(4Z,7Z,10Z,13Z,16Z)) + Cytidine monophosphate
PG(16:0/20:4(5Z,8Z,11Z,14Z)) + CDP-DG(22:5(4Z,7Z,10Z,13Z,16Z)/22:5(7Z,10Z,13Z,16Z,19Z)) => CL(16:0/20:4(5Z,8Z,11Z,14Z)/22:5(4Z,7Z,10Z,13Z,16Z)/22:5(7Z,10Z,13Z,16Z,19Z)) + Cytidine monophosphate
PG(16:0/20:4(5Z,8Z,11Z,14Z)) + CDP-DG(22:5(7Z,10Z,13Z,16Z,19Z)/16:0) => CL(16:0/20:4(5Z,8Z,11Z,14Z)/22:5(7Z,10Z,13Z,16Z,19Z)/16:0) + Cytidine monophosphate
PG(16:0/20:4(5Z,8Z,11Z,14Z)) + CDP-DG(22:5(7Z,10Z,13Z,16Z,19Z)/20:4(5Z,8Z,11Z,14Z)) => CL(16:0/20:4(5Z,8Z,11Z,14Z)/22:5(7Z,10Z,13Z,16Z,19Z)/20:4(5Z,8Z,11Z,14Z)) + Cytidine monophosphate
PG(16:0/20:4(5Z,8Z,11Z,14Z)) + CDP-DG(22:5(7Z,10Z,13Z,16Z,19Z)/22:5(4Z,7Z,10Z,13Z,16Z)) => CL(16:0/20:4(5Z,8Z,11Z,14Z)/22:5(7Z,10Z,13Z,16Z,19Z)/22:5(4Z,7Z,10Z,13Z,16Z)) + Cytidine monophosphate
PG(16:0/20:4(5Z,8Z,11Z,14Z)) + CDP-DG(22:5(7Z,10Z,13Z,16Z,19Z)/22:5(7Z,10Z,13Z,16Z,19Z)) => CL(16:0/20:4(5Z,8Z,11Z,14Z)/22:5(7Z,10Z,13Z,16Z,19Z)/22:5(7Z,10Z,13Z,16Z,19Z)) + Cytidine monophosphate
PG(16:0/20:4(5Z,8Z,11Z,14Z)) + CDP-DG(22:6(4Z,7Z,10Z,13Z,16Z,19Z)/16:0) => CL(16:0/20:4(5Z,8Z,11Z,14Z)/22:6(4Z,7Z,10Z,13Z,16Z,19Z)/16:0) + Cytidine monophosphate
PG(16:0/20:4(5Z,8Z,11Z,14Z)) + CDP-DG(22:6(4Z,7Z,10Z,13Z,16Z,19Z)/20:4(5Z,8Z,11Z,14Z)) => CL(16:0/20:4(5Z,8Z,11Z,14Z)/22:6(4Z,7Z,10Z,13Z,16Z,19Z)/20:4(5Z,8Z,11Z,14Z)) + Cytidine monophosphate
PG(16:0/20:4(5Z,8Z,11Z,14Z)) + CDP-DG(22:6(4Z,7Z,10Z,13Z,16Z,19Z)/22:6(4Z,7Z,10Z,13Z,16Z,19Z)) => CL(16:0/20:4(5Z,8Z,11Z,14Z)/22:6(4Z,7Z,10Z,13Z,16Z,19Z)/22:6(4Z,7Z,10Z,13Z,16Z,19Z)) + Cytidine monophosphate
PG(16:0/22:5(4Z,7Z,10Z,13Z,16Z)) + CDP-DG(16:0/22:5(4Z,7Z,10Z,13Z,16Z)) => CL(16:0/22:5(4Z,7Z,10Z,13Z,16Z)/16:0/22:5(4Z,7Z,10Z,13Z,16Z)) + Cytidine monophosphate
PG(16:0/22:5(4Z,7Z,10Z,13Z,16Z)) + CDP-DG(16:0/22:5(7Z,10Z,13Z,16Z,19Z)) => CL(16:0/22:5(4Z,7Z,10Z,13Z,16Z)/16:0/22:5(7Z,10Z,13Z,16Z,19Z)) + Cytidine monophosphate
PG(16:0/22:5(4Z,7Z,10Z,13Z,16Z)) + CDP-DG(16:0/22:6(4Z,7Z,10Z,13Z,16Z,19Z)) => CL(16:0/22:5(4Z,7Z,10Z,13Z,16Z)/16:0/22:6(4Z,7Z,10Z,13Z,16Z,19Z)) + Cytidine monophosphate
PG(16:0/22:5(4Z,7Z,10Z,13Z,16Z)) + CDP-DG(16:1(9Z)/16:0) => CL(16:0/22:5(4Z,7Z,10Z,13Z,16Z)/16:1(9Z)/16:0) + Cytidine monophosphate
PG(16:0/22:5(4Z,7Z,10Z,13Z,16Z)) + CDP-DG(16:1(9Z)/16:1(9Z)) => CL(16:0/22:5(4Z,7Z,10Z,13Z,16Z)/16:1(9Z)/16:1(9Z)) + Cytidine monophosphate
PG(16:0/22:5(4Z,7Z,10Z,13Z,16Z)) + CDP-DG(16:1(9Z)/22:5(4Z,7Z,10Z,13Z,16Z)) => CL(16:0/22:5(4Z,7Z,10Z,13Z,16Z)/16:1(9Z)/22:5(4Z,7Z,10Z,13Z,16Z)) + Cytidine monophosphate
PG(16:0/22:5(4Z,7Z,10Z,13Z,16Z)) + CDP-DG(16:1(9Z)/22:5(7Z,10Z,13Z,16Z,19Z)) => CL(16:0/22:5(4Z,7Z,10Z,13Z,16Z)/16:1(9Z)/22:5(7Z,10Z,13Z,16Z,19Z)) + Cytidine monophosphate
PG(16:0/22:5(4Z,7Z,10Z,13Z,16Z)) + CDP-DG(18:0/16:0) => CL(16:0/22:5(4Z,7Z,10Z,13Z,16Z)/18:0/16:0) + Cytidine monophosphate
PG(16:0/22:5(4Z,7Z,10Z,13Z,16Z)) + CDP-DG(18:0/18:0) => CL(16:0/22:5(4Z,7Z,10Z,13Z,16Z)/18:0/18:0) + Cytidine monophosphate
PG(16:0/22:5(4Z,7Z,10Z,13Z,16Z)) + CDP-DG(18:0/22:5(4Z,7Z,10Z,13Z,16Z)) => CL(16:0/22:5(4Z,7Z,10Z,13Z,16Z)/18:0/22:5(4Z,7Z,10Z,13Z,16Z)) + Cytidine monophosphate
PG(16:0/22:5(4Z,7Z,10Z,13Z,16Z)) + CDP-DG(18:0/22:5(7Z,10Z,13Z,16Z,19Z)) => CL(16:0/22:5(4Z,7Z,10Z,13Z,16Z)/18:0/22:5(7Z,10Z,13Z,16Z,19Z)) + Cytidine monophosphate
PG(16:0/22:5(4Z,7Z,10Z,13Z,16Z)) + CDP-DG(18:1(11Z)/16:0) => CL(16:0/22:5(4Z,7Z,10Z,13Z,16Z)/18:1(11Z)/16:0) + Cytidine monophosphate
PG(16:0/22:5(4Z,7Z,10Z,13Z,16Z)) + CDP-DG(18:1(11Z)/18:1(11Z)) => CL(16:0/22:5(4Z,7Z,10Z,13Z,16Z)/18:1(11Z)/18:1(11Z)) + Cytidine monophosphate
PG(16:0/22:5(4Z,7Z,10Z,13Z,16Z)) + CDP-DG(18:1(11Z)/18:1(9Z)) => CL(16:0/22:5(4Z,7Z,10Z,13Z,16Z)/18:1(11Z)/18:1(9Z)) + Cytidine monophosphate
PG(16:0/22:5(4Z,7Z,10Z,13Z,16Z)) + CDP-DG(18:1(11Z)/22:5(4Z,7Z,10Z,13Z,16Z)) => CL(16:0/22:5(4Z,7Z,10Z,13Z,16Z)/18:1(11Z)/22:5(4Z,7Z,10Z,13Z,16Z)) + Cytidine monophosphate
PG(16:0/22:5(4Z,7Z,10Z,13Z,16Z)) + CDP-DG(18:1(11Z)/22:5(7Z,10Z,13Z,16Z,19Z)) => CL(16:0/22:5(4Z,7Z,10Z,13Z,16Z)/18:1(11Z)/22:5(7Z,10Z,13Z,16Z,19Z)) + Cytidine monophosphate
PG(16:0/22:5(4Z,7Z,10Z,13Z,16Z)) + CDP-DG(18:1(9Z)/16:0) => CL(16:0/22:5(4Z,7Z,10Z,13Z,16Z)/18:1(9Z)/16:0) + Cytidine monophosphate
PG(16:0/22:5(4Z,7Z,10Z,13Z,16Z)) + CDP-DG(18:1(9Z)/18:1(11Z)) => CL(16:0/22:5(4Z,7Z,10Z,13Z,16Z)/18:1(9Z)/18:1(11Z)) + Cytidine monophosphate
PG(16:0/22:5(4Z,7Z,10Z,13Z,16Z)) + CDP-DG(18:1(9Z)/18:1(9Z)) => CL(16:0/22:5(4Z,7Z,10Z,13Z,16Z)/18:1(9Z)/18:1(9Z)) + Cytidine monophosphate
PG(16:0/22:5(4Z,7Z,10Z,13Z,16Z)) + CDP-DG(18:1(9Z)/22:5(4Z,7Z,10Z,13Z,16Z)) => CL(16:0/22:5(4Z,7Z,10Z,13Z,16Z)/18:1(9Z)/22:5(4Z,7Z,10Z,13Z,16Z)) + Cytidine monophosphate
PG(16:0/22:5(4Z,7Z,10Z,13Z,16Z)) + CDP-DG(18:1(9Z)/22:5(7Z,10Z,13Z,16Z,19Z)) => CL(16:0/22:5(4Z,7Z,10Z,13Z,16Z)/18:1(9Z)/22:5(7Z,10Z,13Z,16Z,19Z)) + Cytidine monophosphate
PG(16:0/22:5(4Z,7Z,10Z,13Z,16Z)) + CDP-DG(18:2(9Z,12Z)/16:0) => CL(16:0/22:5(4Z,7Z,10Z,13Z,16Z)/18:2(9Z,12Z)/16:0) + Cytidine monophosphate
PG(16:0/22:5(4Z,7Z,10Z,13Z,16Z)) + CDP-DG(18:2(9Z,12Z)/18:2(9Z,12Z)) => CL(16:0/22:5(4Z,7Z,10Z,13Z,16Z)/18:2(9Z,12Z)/18:2(9Z,12Z)) + Cytidine monophosphate
PG(16:0/22:5(4Z,7Z,10Z,13Z,16Z)) + CDP-DG(18:2(9Z,12Z)/22:5(4Z,7Z,10Z,13Z,16Z)) => CL(16:0/22:5(4Z,7Z,10Z,13Z,16Z)/18:2(9Z,12Z)/22:5(4Z,7Z,10Z,13Z,16Z)) + Cytidine monophosphate
PG(16:0/22:5(4Z,7Z,10Z,13Z,16Z)) + CDP-DG(18:2(9Z,12Z)/22:5(7Z,10Z,13Z,16Z,19Z)) => CL(16:0/22:5(4Z,7Z,10Z,13Z,16Z)/18:2(9Z,12Z)/22:5(7Z,10Z,13Z,16Z,19Z)) + Cytidine monophosphate
PG(16:0/22:5(4Z,7Z,10Z,13Z,16Z)) + CDP-DG(20:4(5Z,8Z,11Z,14Z)/16:0) => CL(16:0/22:5(4Z,7Z,10Z,13Z,16Z)/20:4(5Z,8Z,11Z,14Z)/16:0) + Cytidine monophosphate
PG(16:0/22:5(4Z,7Z,10Z,13Z,16Z)) + CDP-DG(20:4(5Z,8Z,11Z,14Z)/20:4(5Z,8Z,11Z,14Z)) => CL(16:0/22:5(4Z,7Z,10Z,13Z,16Z)/20:4(5Z,8Z,11Z,14Z)/20:4(5Z,8Z,11Z,14Z)) + Cytidine monophosphate
PG(16:0/22:5(4Z,7Z,10Z,13Z,16Z)) + CDP-DG(20:4(5Z,8Z,11Z,14Z)/22:5(4Z,7Z,10Z,13Z,16Z)) => CL(16:0/22:5(4Z,7Z,10Z,13Z,16Z)/20:4(5Z,8Z,11Z,14Z)/22:5(4Z,7Z,10Z,13Z,16Z)) + Cytidine monophosphate
PG(16:0/22:5(4Z,7Z,10Z,13Z,16Z)) + CDP-DG(20:4(5Z,8Z,11Z,14Z)/22:5(7Z,10Z,13Z,16Z,19Z)) => CL(16:0/22:5(4Z,7Z,10Z,13Z,16Z)/20:4(5Z,8Z,11Z,14Z)/22:5(7Z,10Z,13Z,16Z,19Z)) + Cytidine monophosphate
PG(16:0/22:5(4Z,7Z,10Z,13Z,16Z)) + CDP-DG(22:5(4Z,7Z,10Z,13Z,16Z)/16:0) => CL(16:0/22:5(4Z,7Z,10Z,13Z,16Z)/22:5(4Z,7Z,10Z,13Z,16Z)/16:0) + Cytidine monophosphate
PG(16:0/22:5(4Z,7Z,10Z,13Z,16Z)) + CDP-DG(22:5(4Z,7Z,10Z,13Z,16Z)/16:1(9Z)) => CL(16:0/22:5(4Z,7Z,10Z,13Z,16Z)/22:5(4Z,7Z,10Z,13Z,16Z)/16:1(9Z)) + Cytidine monophosphate
PG(16:0/22:5(4Z,7Z,10Z,13Z,16Z)) + CDP-DG(22:5(4Z,7Z,10Z,13Z,16Z)/18:0) => CL(16:0/22:5(4Z,7Z,10Z,13Z,16Z)/22:5(4Z,7Z,10Z,13Z,16Z)/18:0) + Cytidine monophosphate
PG(16:0/22:5(4Z,7Z,10Z,13Z,16Z)) + CDP-DG(22:5(4Z,7Z,10Z,13Z,16Z)/18:1(11Z)) => CL(16:0/22:5(4Z,7Z,10Z,13Z,16Z)/22:5(4Z,7Z,10Z,13Z,16Z)/18:1(11Z)) + Cytidine monophosphate
PG(16:0/22:5(4Z,7Z,10Z,13Z,16Z)) + CDP-DG(22:5(4Z,7Z,10Z,13Z,16Z)/18:1(9Z)) => CL(16:0/22:5(4Z,7Z,10Z,13Z,16Z)/22:5(4Z,7Z,10Z,13Z,16Z)/18:1(9Z)) + Cytidine monophosphate
PG(16:0/22:5(4Z,7Z,10Z,13Z,16Z)) + CDP-DG(22:5(4Z,7Z,10Z,13Z,16Z)/18:2(9Z,12Z)) => CL(16:0/22:5(4Z,7Z,10Z,13Z,16Z)/22:5(4Z,7Z,10Z,13Z,16Z)/18:2(9Z,12Z)) + Cytidine monophosphate
PG(16:0/22:5(4Z,7Z,10Z,13Z,16Z)) + CDP-DG(22:5(4Z,7Z,10Z,13Z,16Z)/20:4(5Z,8Z,11Z,14Z)) => CL(16:0/22:5(4Z,7Z,10Z,13Z,16Z)/22:5(4Z,7Z,10Z,13Z,16Z)/20:4(5Z,8Z,11Z,14Z)) + Cytidine monophosphate
PG(16:0/22:5(4Z,7Z,10Z,13Z,16Z)) + CDP-DG(22:5(4Z,7Z,10Z,13Z,16Z)/22:5(4Z,7Z,10Z,13Z,16Z)) => CL(16:0/22:5(4Z,7Z,10Z,13Z,16Z)/22:5(4Z,7Z,10Z,13Z,16Z)/22:5(4Z,7Z,10Z,13Z,16Z)) + Cytidine monophosphate
PG(16:0/22:5(4Z,7Z,10Z,13Z,16Z)) + CDP-DG(22:5(4Z,7Z,10Z,13Z,16Z)/22:5(7Z,10Z,13Z,16Z,19Z)) => CL(16:0/22:5(4Z,7Z,10Z,13Z,16Z)/22:5(4Z,7Z,10Z,13Z,16Z)/22:5(7Z,10Z,13Z,16Z,19Z)) + Cytidine monophosphate
PG(16:0/22:5(4Z,7Z,10Z,13Z,16Z)) + CDP-DG(22:5(4Z,7Z,10Z,13Z,16Z)/22:6(4Z,7Z,10Z,13Z,16Z,19Z)) => CL(16:0/22:5(4Z,7Z,10Z,13Z,16Z)/22:5(4Z,7Z,10Z,13Z,16Z)/22:6(4Z,7Z,10Z,13Z,16Z,19Z)) + Cytidine monophosphate
PG(16:0/22:5(4Z,7Z,10Z,13Z,16Z)) + CDP-DG(22:5(7Z,10Z,13Z,16Z,19Z)/16:0) => CL(16:0/22:5(4Z,7Z,10Z,13Z,16Z)/22:5(7Z,10Z,13Z,16Z,19Z)/16:0) + Cytidine monophosphate
PG(16:0/22:5(4Z,7Z,10Z,13Z,16Z)) + CDP-DG(22:5(7Z,10Z,13Z,16Z,19Z)/16:1(9Z)) => CL(16:0/22:5(4Z,7Z,10Z,13Z,16Z)/22:5(7Z,10Z,13Z,16Z,19Z)/16:1(9Z)) + Cytidine monophosphate
PG(16:0/22:5(4Z,7Z,10Z,13Z,16Z)) + CDP-DG(22:5(7Z,10Z,13Z,16Z,19Z)/18:0) => CL(16:0/22:5(4Z,7Z,10Z,13Z,16Z)/22:5(7Z,10Z,13Z,16Z,19Z)/18:0) + Cytidine monophosphate
PG(16:0/22:5(4Z,7Z,10Z,13Z,16Z)) + CDP-DG(22:5(7Z,10Z,13Z,16Z,19Z)/18:1(11Z)) => CL(16:0/22:5(4Z,7Z,10Z,13Z,16Z)/22:5(7Z,10Z,13Z,16Z,19Z)/18:1(11Z)) + Cytidine monophosphate
PG(16:0/22:5(4Z,7Z,10Z,13Z,16Z)) + CDP-DG(22:5(7Z,10Z,13Z,16Z,19Z)/18:1(9Z)) => CL(16:0/22:5(4Z,7Z,10Z,13Z,16Z)/22:5(7Z,10Z,13Z,16Z,19Z)/18:1(9Z)) + Cytidine monophosphate
PG(16:0/22:5(4Z,7Z,10Z,13Z,16Z)) + CDP-DG(22:5(7Z,10Z,13Z,16Z,19Z)/18:2(9Z,12Z)) => CL(16:0/22:5(4Z,7Z,10Z,13Z,16Z)/22:5(7Z,10Z,13Z,16Z,19Z)/18:2(9Z,12Z)) + Cytidine monophosphate
PG(16:0/22:5(4Z,7Z,10Z,13Z,16Z)) + CDP-DG(22:5(7Z,10Z,13Z,16Z,19Z)/20:4(5Z,8Z,11Z,14Z)) => CL(16:0/22:5(4Z,7Z,10Z,13Z,16Z)/22:5(7Z,10Z,13Z,16Z,19Z)/20:4(5Z,8Z,11Z,14Z)) + Cytidine monophosphate
PG(16:0/22:5(4Z,7Z,10Z,13Z,16Z)) + CDP-DG(22:5(7Z,10Z,13Z,16Z,19Z)/22:5(4Z,7Z,10Z,13Z,16Z)) => CL(16:0/22:5(4Z,7Z,10Z,13Z,16Z)/22:5(7Z,10Z,13Z,16Z,19Z)/22:5(4Z,7Z,10Z,13Z,16Z)) + Cytidine monophosphate
PG(16:0/22:5(4Z,7Z,10Z,13Z,16Z)) + CDP-DG(22:5(7Z,10Z,13Z,16Z,19Z)/22:5(7Z,10Z,13Z,16Z,19Z)) => CL(16:0/22:5(4Z,7Z,10Z,13Z,16Z)/22:5(7Z,10Z,13Z,16Z,19Z)/22:5(7Z,10Z,13Z,16Z,19Z)) + Cytidine monophosphate
PG(16:0/22:5(4Z,7Z,10Z,13Z,16Z)) + CDP-DG(22:5(7Z,10Z,13Z,16Z,19Z)/22:6(4Z,7Z,10Z,13Z,16Z,19Z)) => CL(16:0/22:5(4Z,7Z,10Z,13Z,16Z)/22:5(7Z,10Z,13Z,16Z,19Z)/22:6(4Z,7Z,10Z,13Z,16Z,19Z)) + Cytidine monophosphate
PG(16:0/22:5(4Z,7Z,10Z,13Z,16Z)) + CDP-DG(22:6(4Z,7Z,10Z,13Z,16Z,19Z)/16:0) => CL(16:0/22:5(4Z,7Z,10Z,13Z,16Z)/22:6(4Z,7Z,10Z,13Z,16Z,19Z)/16:0) + Cytidine monophosphate
PG(16:0/22:5(4Z,7Z,10Z,13Z,16Z)) + CDP-DG(22:6(4Z,7Z,10Z,13Z,16Z,19Z)/22:5(4Z,7Z,10Z,13Z,16Z)) => CL(16:0/22:5(4Z,7Z,10Z,13Z,16Z)/22:6(4Z,7Z,10Z,13Z,16Z,19Z)/22:5(4Z,7Z,10Z,13Z,16Z)) + Cytidine monophosphate
PG(16:0/22:5(4Z,7Z,10Z,13Z,16Z)) + CDP-DG(22:6(4Z,7Z,10Z,13Z,16Z,19Z)/22:5(7Z,10Z,13Z,16Z,19Z)) => CL(16:0/22:5(4Z,7Z,10Z,13Z,16Z)/22:6(4Z,7Z,10Z,13Z,16Z,19Z)/22:5(7Z,10Z,13Z,16Z,19Z)) + Cytidine monophosphate
PG(16:0/22:5(4Z,7Z,10Z,13Z,16Z)) + CDP-DG(22:6(4Z,7Z,10Z,13Z,16Z,19Z)/22:6(4Z,7Z,10Z,13Z,16Z,19Z)) => CL(16:0/22:5(4Z,7Z,10Z,13Z,16Z)/22:6(4Z,7Z,10Z,13Z,16Z,19Z)/22:6(4Z,7Z,10Z,13Z,16Z,19Z)) + Cytidine monophosphate
PG(16:0/22:5(7Z,10Z,13Z,16Z,19Z)) + CDP-DG(16:0/22:5(7Z,10Z,13Z,16Z,19Z)) => CL(16:0/22:5(7Z,10Z,13Z,16Z,19Z)/16:0/22:5(7Z,10Z,13Z,16Z,19Z)) + Cytidine monophosphate
PG(16:0/22:5(7Z,10Z,13Z,16Z,19Z)) + CDP-DG(16:0/22:6(4Z,7Z,10Z,13Z,16Z,19Z)) => CL(16:0/22:5(7Z,10Z,13Z,16Z,19Z)/16:0/22:6(4Z,7Z,10Z,13Z,16Z,19Z)) + Cytidine monophosphate
PG(16:0/22:5(7Z,10Z,13Z,16Z,19Z)) + CDP-DG(16:1(9Z)/16:0) => CL(16:0/22:5(7Z,10Z,13Z,16Z,19Z)/16:1(9Z)/16:0) + Cytidine monophosphate
PG(16:0/22:5(7Z,10Z,13Z,16Z,19Z)) + CDP-DG(16:1(9Z)/16:1(9Z)) => CL(16:0/22:5(7Z,10Z,13Z,16Z,19Z)/16:1(9Z)/16:1(9Z)) + Cytidine monophosphate
PG(16:0/22:5(7Z,10Z,13Z,16Z,19Z)) + CDP-DG(16:1(9Z)/22:5(4Z,7Z,10Z,13Z,16Z)) => CL(16:0/22:5(7Z,10Z,13Z,16Z,19Z)/16:1(9Z)/22:5(4Z,7Z,10Z,13Z,16Z)) + Cytidine monophosphate
PG(16:0/22:5(7Z,10Z,13Z,16Z,19Z)) + CDP-DG(16:1(9Z)/22:5(7Z,10Z,13Z,16Z,19Z)) => CL(16:0/22:5(7Z,10Z,13Z,16Z,19Z)/16:1(9Z)/22:5(7Z,10Z,13Z,16Z,19Z)) + Cytidine monophosphate
PG(16:0/22:5(7Z,10Z,13Z,16Z,19Z)) + CDP-DG(18:0/16:0) => CL(16:0/22:5(7Z,10Z,13Z,16Z,19Z)/18:0/16:0) + Cytidine monophosphate
PG(16:0/22:5(7Z,10Z,13Z,16Z,19Z)) + CDP-DG(18:0/18:0) => CL(16:0/22:5(7Z,10Z,13Z,16Z,19Z)/18:0/18:0) + Cytidine monophosphate
PG(16:0/22:5(7Z,10Z,13Z,16Z,19Z)) + CDP-DG(18:0/22:5(4Z,7Z,10Z,13Z,16Z)) => CL(16:0/22:5(7Z,10Z,13Z,16Z,19Z)/18:0/22:5(4Z,7Z,10Z,13Z,16Z)) + Cytidine monophosphate
PG(16:0/22:5(7Z,10Z,13Z,16Z,19Z)) + CDP-DG(18:0/22:5(7Z,10Z,13Z,16Z,19Z)) => CL(16:0/22:5(7Z,10Z,13Z,16Z,19Z)/18:0/22:5(7Z,10Z,13Z,16Z,19Z)) + Cytidine monophosphate
PG(16:0/22:5(7Z,10Z,13Z,16Z,19Z)) + CDP-DG(18:1(11Z)/16:0) => CL(16:0/22:5(7Z,10Z,13Z,16Z,19Z)/18:1(11Z)/16:0) + Cytidine monophosphate
PG(16:0/22:5(7Z,10Z,13Z,16Z,19Z)) + CDP-DG(18:1(11Z)/18:1(11Z)) => CL(16:0/22:5(7Z,10Z,13Z,16Z,19Z)/18:1(11Z)/18:1(11Z)) + Cytidine monophosphate
PG(16:0/22:5(7Z,10Z,13Z,16Z,19Z)) + CDP-DG(18:1(11Z)/18:1(9Z)) => CL(16:0/22:5(7Z,10Z,13Z,16Z,19Z)/18:1(11Z)/18:1(9Z)) + Cytidine monophosphate
PG(16:0/22:5(7Z,10Z,13Z,16Z,19Z)) + CDP-DG(18:1(11Z)/22:5(4Z,7Z,10Z,13Z,16Z)) => CL(16:0/22:5(7Z,10Z,13Z,16Z,19Z)/18:1(11Z)/22:5(4Z,7Z,10Z,13Z,16Z)) + Cytidine monophosphate
PG(16:0/22:5(7Z,10Z,13Z,16Z,19Z)) + CDP-DG(18:1(11Z)/22:5(7Z,10Z,13Z,16Z,19Z)) => CL(16:0/22:5(7Z,10Z,13Z,16Z,19Z)/18:1(11Z)/22:5(7Z,10Z,13Z,16Z,19Z)) + Cytidine monophosphate
PG(16:0/22:5(7Z,10Z,13Z,16Z,19Z)) + CDP-DG(18:1(9Z)/16:0) => CL(16:0/22:5(7Z,10Z,13Z,16Z,19Z)/18:1(9Z)/16:0) + Cytidine monophosphate
PG(16:0/22:5(7Z,10Z,13Z,16Z,19Z)) + CDP-DG(18:1(9Z)/18:1(11Z)) => CL(16:0/22:5(7Z,10Z,13Z,16Z,19Z)/18:1(9Z)/18:1(11Z)) + Cytidine monophosphate
PG(16:0/22:5(7Z,10Z,13Z,16Z,19Z)) + CDP-DG(18:1(9Z)/18:1(9Z)) => CL(16:0/22:5(7Z,10Z,13Z,16Z,19Z)/18:1(9Z)/18:1(9Z)) + Cytidine monophosphate
PG(16:0/22:5(7Z,10Z,13Z,16Z,19Z)) + CDP-DG(18:1(9Z)/22:5(4Z,7Z,10Z,13Z,16Z)) => CL(16:0/22:5(7Z,10Z,13Z,16Z,19Z)/18:1(9Z)/22:5(4Z,7Z,10Z,13Z,16Z)) + Cytidine monophosphate
PG(16:0/22:5(7Z,10Z,13Z,16Z,19Z)) + CDP-DG(18:1(9Z)/22:5(7Z,10Z,13Z,16Z,19Z)) => CL(16:0/22:5(7Z,10Z,13Z,16Z,19Z)/18:1(9Z)/22:5(7Z,10Z,13Z,16Z,19Z)) + Cytidine monophosphate
PG(16:0/22:5(7Z,10Z,13Z,16Z,19Z)) + CDP-DG(18:2(9Z,12Z)/16:0) => CL(16:0/22:5(7Z,10Z,13Z,16Z,19Z)/18:2(9Z,12Z)/16:0) + Cytidine monophosphate
PG(16:0/22:5(7Z,10Z,13Z,16Z,19Z)) + CDP-DG(18:2(9Z,12Z)/18:2(9Z,12Z)) => CL(16:0/22:5(7Z,10Z,13Z,16Z,19Z)/18:2(9Z,12Z)/18:2(9Z,12Z)) + Cytidine monophosphate
PG(16:0/22:5(7Z,10Z,13Z,16Z,19Z)) + CDP-DG(18:2(9Z,12Z)/22:5(4Z,7Z,10Z,13Z,16Z)) => CL(16:0/22:5(7Z,10Z,13Z,16Z,19Z)/18:2(9Z,12Z)/22:5(4Z,7Z,10Z,13Z,16Z)) + Cytidine monophosphate
PG(16:0/22:5(7Z,10Z,13Z,16Z,19Z)) + CDP-DG(18:2(9Z,12Z)/22:5(7Z,10Z,13Z,16Z,19Z)) => CL(16:0/22:5(7Z,10Z,13Z,16Z,19Z)/18:2(9Z,12Z)/22:5(7Z,10Z,13Z,16Z,19Z)) + Cytidine monophosphate
PG(16:0/22:5(7Z,10Z,13Z,16Z,19Z)) + CDP-DG(20:4(5Z,8Z,11Z,14Z)/16:0) => CL(16:0/22:5(7Z,10Z,13Z,16Z,19Z)/20:4(5Z,8Z,11Z,14Z)/16:0) + Cytidine monophosphate
PG(16:0/22:5(7Z,10Z,13Z,16Z,19Z)) + CDP-DG(20:4(5Z,8Z,11Z,14Z)/20:4(5Z,8Z,11Z,14Z)) => CL(16:0/22:5(7Z,10Z,13Z,16Z,19Z)/20:4(5Z,8Z,11Z,14Z)/20:4(5Z,8Z,11Z,14Z)) + Cytidine monophosphate
PG(16:0/22:5(7Z,10Z,13Z,16Z,19Z)) + CDP-DG(20:4(5Z,8Z,11Z,14Z)/22:5(4Z,7Z,10Z,13Z,16Z)) => CL(16:0/22:5(7Z,10Z,13Z,16Z,19Z)/20:4(5Z,8Z,11Z,14Z)/22:5(4Z,7Z,10Z,13Z,16Z)) + Cytidine monophosphate
PG(16:0/22:5(7Z,10Z,13Z,16Z,19Z)) + CDP-DG(20:4(5Z,8Z,11Z,14Z)/22:5(7Z,10Z,13Z,16Z,19Z)) => CL(16:0/22:5(7Z,10Z,13Z,16Z,19Z)/20:4(5Z,8Z,11Z,14Z)/22:5(7Z,10Z,13Z,16Z,19Z)) + Cytidine monophosphate
PG(16:0/22:5(7Z,10Z,13Z,16Z,19Z)) + CDP-DG(22:5(4Z,7Z,10Z,13Z,16Z)/16:0) => CL(16:0/22:5(7Z,10Z,13Z,16Z,19Z)/22:5(4Z,7Z,10Z,13Z,16Z)/16:0) + Cytidine monophosphate
PG(16:0/22:5(7Z,10Z,13Z,16Z,19Z)) + CDP-DG(22:5(4Z,7Z,10Z,13Z,16Z)/16:1(9Z)) => CL(16:0/22:5(7Z,10Z,13Z,16Z,19Z)/22:5(4Z,7Z,10Z,13Z,16Z)/16:1(9Z)) + Cytidine monophosphate
PG(16:0/22:5(7Z,10Z,13Z,16Z,19Z)) + CDP-DG(22:5(4Z,7Z,10Z,13Z,16Z)/18:0) => CL(16:0/22:5(7Z,10Z,13Z,16Z,19Z)/22:5(4Z,7Z,10Z,13Z,16Z)/18:0) + Cytidine monophosphate
PG(16:0/22:5(7Z,10Z,13Z,16Z,19Z)) + CDP-DG(22:5(4Z,7Z,10Z,13Z,16Z)/18:1(11Z)) => CL(16:0/22:5(7Z,10Z,13Z,16Z,19Z)/22:5(4Z,7Z,10Z,13Z,16Z)/18:1(11Z)) + Cytidine monophosphate
PG(16:0/22:5(7Z,10Z,13Z,16Z,19Z)) + CDP-DG(22:5(4Z,7Z,10Z,13Z,16Z)/18:1(9Z)) => CL(16:0/22:5(7Z,10Z,13Z,16Z,19Z)/22:5(4Z,7Z,10Z,13Z,16Z)/18:1(9Z)) + Cytidine monophosphate
PG(16:0/22:5(7Z,10Z,13Z,16Z,19Z)) + CDP-DG(22:5(4Z,7Z,10Z,13Z,16Z)/18:2(9Z,12Z)) => CL(16:0/22:5(7Z,10Z,13Z,16Z,19Z)/22:5(4Z,7Z,10Z,13Z,16Z)/18:2(9Z,12Z)) + Cytidine monophosphate
PG(16:0/22:5(7Z,10Z,13Z,16Z,19Z)) + CDP-DG(22:5(4Z,7Z,10Z,13Z,16Z)/20:4(5Z,8Z,11Z,14Z)) => CL(16:0/22:5(7Z,10Z,13Z,16Z,19Z)/22:5(4Z,7Z,10Z,13Z,16Z)/20:4(5Z,8Z,11Z,14Z)) + Cytidine monophosphate
PG(16:0/22:5(7Z,10Z,13Z,16Z,19Z)) + CDP-DG(22:5(4Z,7Z,10Z,13Z,16Z)/22:5(4Z,7Z,10Z,13Z,16Z)) => CL(16:0/22:5(7Z,10Z,13Z,16Z,19Z)/22:5(4Z,7Z,10Z,13Z,16Z)/22:5(4Z,7Z,10Z,13Z,16Z)) + Cytidine monophosphate
PG(16:0/22:5(7Z,10Z,13Z,16Z,19Z)) + CDP-DG(22:5(4Z,7Z,10Z,13Z,16Z)/22:5(7Z,10Z,13Z,16Z,19Z)) => CL(16:0/22:5(7Z,10Z,13Z,16Z,19Z)/22:5(4Z,7Z,10Z,13Z,16Z)/22:5(7Z,10Z,13Z,16Z,19Z)) + Cytidine monophosphate
PG(16:0/22:5(7Z,10Z,13Z,16Z,19Z)) + CDP-DG(22:5(4Z,7Z,10Z,13Z,16Z)/22:6(4Z,7Z,10Z,13Z,16Z,19Z)) => CL(16:0/22:5(7Z,10Z,13Z,16Z,19Z)/22:5(4Z,7Z,10Z,13Z,16Z)/22:6(4Z,7Z,10Z,13Z,16Z,19Z)) + Cytidine monophosphate
PG(16:0/22:5(7Z,10Z,13Z,16Z,19Z)) + CDP-DG(22:5(7Z,10Z,13Z,16Z,19Z)/16:0) => CL(16:0/22:5(7Z,10Z,13Z,16Z,19Z)/22:5(7Z,10Z,13Z,16Z,19Z)/16:0) + Cytidine monophosphate
PG(16:0/22:5(7Z,10Z,13Z,16Z,19Z)) + CDP-DG(22:5(7Z,10Z,13Z,16Z,19Z)/16:1(9Z)) => CL(16:0/22:5(7Z,10Z,13Z,16Z,19Z)/22:5(7Z,10Z,13Z,16Z,19Z)/16:1(9Z)) + Cytidine monophosphate
PG(16:0/22:5(7Z,10Z,13Z,16Z,19Z)) + CDP-DG(22:5(7Z,10Z,13Z,16Z,19Z)/18:0) => CL(16:0/22:5(7Z,10Z,13Z,16Z,19Z)/22:5(7Z,10Z,13Z,16Z,19Z)/18:0) + Cytidine monophosphate
PG(16:0/22:5(7Z,10Z,13Z,16Z,19Z)) + CDP-DG(22:5(7Z,10Z,13Z,16Z,19Z)/18:1(11Z)) => CL(16:0/22:5(7Z,10Z,13Z,16Z,19Z)/22:5(7Z,10Z,13Z,16Z,19Z)/18:1(11Z)) + Cytidine monophosphate
PG(16:0/22:5(7Z,10Z,13Z,16Z,19Z)) + CDP-DG(22:5(7Z,10Z,13Z,16Z,19Z)/18:1(9Z)) => CL(16:0/22:5(7Z,10Z,13Z,16Z,19Z)/22:5(7Z,10Z,13Z,16Z,19Z)/18:1(9Z)) + Cytidine monophosphate
PG(16:0/22:5(7Z,10Z,13Z,16Z,19Z)) + CDP-DG(22:5(7Z,10Z,13Z,16Z,19Z)/18:2(9Z,12Z)) => CL(16:0/22:5(7Z,10Z,13Z,16Z,19Z)/22:5(7Z,10Z,13Z,16Z,19Z)/18:2(9Z,12Z)) + Cytidine monophosphate
PG(16:0/22:5(7Z,10Z,13Z,16Z,19Z)) + CDP-DG(22:5(7Z,10Z,13Z,16Z,19Z)/20:4(5Z,8Z,11Z,14Z)) => CL(16:0/22:5(7Z,10Z,13Z,16Z,19Z)/22:5(7Z,10Z,13Z,16Z,19Z)/20:4(5Z,8Z,11Z,14Z)) + Cytidine monophosphate
PG(16:0/22:5(7Z,10Z,13Z,16Z,19Z)) + CDP-DG(22:5(7Z,10Z,13Z,16Z,19Z)/22:5(4Z,7Z,10Z,13Z,16Z)) => CL(16:0/22:5(7Z,10Z,13Z,16Z,19Z)/22:5(7Z,10Z,13Z,16Z,19Z)/22:5(4Z,7Z,10Z,13Z,16Z)) + Cytidine monophosphate
PG(16:0/22:5(7Z,10Z,13Z,16Z,19Z)) + CDP-DG(22:5(7Z,10Z,13Z,16Z,19Z)/22:5(7Z,10Z,13Z,16Z,19Z)) => CL(16:0/22:5(7Z,10Z,13Z,16Z,19Z)/22:5(7Z,10Z,13Z,16Z,19Z)/22:5(7Z,10Z,13Z,16Z,19Z)) + Cytidine monophosphate
PG(16:0/22:5(7Z,10Z,13Z,16Z,19Z)) + CDP-DG(22:5(7Z,10Z,13Z,16Z,19Z)/22:6(4Z,7Z,10Z,13Z,16Z,19Z)) => CL(16:0/22:5(7Z,10Z,13Z,16Z,19Z)/22:5(7Z,10Z,13Z,16Z,19Z)/22:6(4Z,7Z,10Z,13Z,16Z,19Z)) + Cytidine monophosphate
PG(16:0/22:5(7Z,10Z,13Z,16Z,19Z)) + CDP-DG(22:6(4Z,7Z,10Z,13Z,16Z,19Z)/16:0) => CL(16:0/22:5(7Z,10Z,13Z,16Z,19Z)/22:6(4Z,7Z,10Z,13Z,16Z,19Z)/16:0) + Cytidine monophosphate
PG(16:0/22:5(7Z,10Z,13Z,16Z,19Z)) + CDP-DG(22:6(4Z,7Z,10Z,13Z,16Z,19Z)/22:5(4Z,7Z,10Z,13Z,16Z)) => CL(16:0/22:5(7Z,10Z,13Z,16Z,19Z)/22:6(4Z,7Z,10Z,13Z,16Z,19Z)/22:5(4Z,7Z,10Z,13Z,16Z)) + Cytidine monophosphate
PG(16:0/22:5(7Z,10Z,13Z,16Z,19Z)) + CDP-DG(22:6(4Z,7Z,10Z,13Z,16Z,19Z)/22:5(7Z,10Z,13Z,16Z,19Z)) => CL(16:0/22:5(7Z,10Z,13Z,16Z,19Z)/22:6(4Z,7Z,10Z,13Z,16Z,19Z)/22:5(7Z,10Z,13Z,16Z,19Z)) + Cytidine monophosphate
PG(16:0/22:5(7Z,10Z,13Z,16Z,19Z)) + CDP-DG(22:6(4Z,7Z,10Z,13Z,16Z,19Z)/22:6(4Z,7Z,10Z,13Z,16Z,19Z)) => CL(16:0/22:5(7Z,10Z,13Z,16Z,19Z)/22:6(4Z,7Z,10Z,13Z,16Z,19Z)/22:6(4Z,7Z,10Z,13Z,16Z,19Z)) + Cytidine monophosphate
PG(16:0/22:6(4Z,7Z,10Z,13Z,16Z,19Z)) + CDP-DG(16:0/22:6(4Z,7Z,10Z,13Z,16Z,19Z)) => CL(16:0/22:6(4Z,7Z,10Z,13Z,16Z,19Z)/16:0/22:6(4Z,7Z,10Z,13Z,16Z,19Z)) + Cytidine monophosphate
PG(16:0/22:6(4Z,7Z,10Z,13Z,16Z,19Z)) + CDP-DG(16:1(9Z)/16:0) => CL(16:0/22:6(4Z,7Z,10Z,13Z,16Z,19Z)/16:1(9Z)/16:0) + Cytidine monophosphate
PG(16:0/22:6(4Z,7Z,10Z,13Z,16Z,19Z)) + CDP-DG(16:1(9Z)/16:1(9Z)) => CL(16:0/22:6(4Z,7Z,10Z,13Z,16Z,19Z)/16:1(9Z)/16:1(9Z)) + Cytidine monophosphate
PG(16:0/22:6(4Z,7Z,10Z,13Z,16Z,19Z)) + CDP-DG(16:1(9Z)/22:6(4Z,7Z,10Z,13Z,16Z,19Z)) => CL(16:0/22:6(4Z,7Z,10Z,13Z,16Z,19Z)/16:1(9Z)/22:6(4Z,7Z,10Z,13Z,16Z,19Z)) + Cytidine monophosphate
PG(16:0/22:6(4Z,7Z,10Z,13Z,16Z,19Z)) + CDP-DG(18:0/16:0) => CL(16:0/22:6(4Z,7Z,10Z,13Z,16Z,19Z)/18:0/16:0) + Cytidine monophosphate
PG(16:0/22:6(4Z,7Z,10Z,13Z,16Z,19Z)) + CDP-DG(18:0/18:0) => CL(16:0/22:6(4Z,7Z,10Z,13Z,16Z,19Z)/18:0/18:0) + Cytidine monophosphate
PG(16:0/22:6(4Z,7Z,10Z,13Z,16Z,19Z)) + CDP-DG(18:0/22:6(4Z,7Z,10Z,13Z,16Z,19Z)) => CL(16:0/22:6(4Z,7Z,10Z,13Z,16Z,19Z)/18:0/22:6(4Z,7Z,10Z,13Z,16Z,19Z)) + Cytidine monophosphate
PG(16:0/22:6(4Z,7Z,10Z,13Z,16Z,19Z)) + CDP-DG(18:1(11Z)/16:0) => CL(16:0/22:6(4Z,7Z,10Z,13Z,16Z,19Z)/18:1(11Z)/16:0) + Cytidine monophosphate
PG(16:0/22:6(4Z,7Z,10Z,13Z,16Z,19Z)) + CDP-DG(18:1(11Z)/18:1(11Z)) => CL(16:0/22:6(4Z,7Z,10Z,13Z,16Z,19Z)/18:1(11Z)/18:1(11Z)) + Cytidine monophosphate
PG(16:0/22:6(4Z,7Z,10Z,13Z,16Z,19Z)) + CDP-DG(18:1(11Z)/18:1(9Z)) => CL(16:0/22:6(4Z,7Z,10Z,13Z,16Z,19Z)/18:1(11Z)/18:1(9Z)) + Cytidine monophosphate